Pathway: Integrated stress response (ISR) signaling pathway - Escherichia coli O18:K1:H7 UTI89 (UPEC)
KEGG pathway eci04156
Organism: Escherichia coli O18:K1:H7 UTI89 (UPEC) (Prokaryotes > Bacteria > Enterobacteria > Escherichia)
The steps and any description are KEGG's general ones. This genome's genes are matched to them by orthology.
Class: Cellular Processes > Cell growth and death

Genes:
  htpG (UTI89_C0501): chaperone Hsp90, heat shock protein [K04079]
